GCA_025147485.1 (dienerlab/2026_strain_course): UMP biosynthesis III
Organism: an organism or community that the file does not name
8 reactions and 7 genes.

1. hydrogen-carbonate:L-glutamine amido-ligase (ADP-forming, carbamate-phosphorylating), EC 6.3.5.5
   H2O + 2 ATP + L-Glutamine + H2CO3 => 2 H+ + 2 ADP + Phosphate + L-Glutamate + Carbamoylphosphate  (cytosol)
   Genes: (CP102263_1_3088 or CP102263_1_345) and CP102263_1_3089

2. Carbamoyl-phosphate:L-aspartate carbamoyltransferase, EC 2.1.3.2
   Carbamoylphosphate + L-Aspartate <=> H+ + Phosphate + N-Carbamoyl-L-aspartate  (cytosol)
   Genes: CP102263_1_2818

3. (S)-Dihydroorotate amidohydrolase, EC 3.5.2.3
   H2O + S-Dihydroorotate <=> H+ + N-Carbamoyl-L-aspartate  (cytosol)

4. (S)-dihydroorotate:NAD+ oxidoreductase, EC 1.3.1.14
   NAD + S-Dihydroorotate => H+ + NADH + Orotate  (cytosol)
   Genes: CP102263_1_3018

5. Orotidine-5'-phosphate:diphosphate phospho-alpha-D-ribosyl-transferase, EC 2.4.2.10
   PRPP + Orotate => H+ + PPi + Orotidylic acid  (cytosol)
   Genes: CP102263_1_465

6. orotidine-5'-phosphate carboxy-lyase (UMP-forming), EC 4.1.1.23
   H+ + Orotidylic acid => CO2 + UMP  (cytosol)
   Genes: CP102263_1_1681

7. rxn07456, EC 6.3.5.5
   2 ATP + H2CO3 + NH3 => 2 H+ + 2 ADP + Phosphate + Carbamoylphosphate  (cytosol)
   Genes: (CP102263_1_3088 or CP102263_1_345) and CP102263_1_3089

8. 5-fluorouridine monophosphate:diphosphate phospho-alpha-D-ribosyl-transferase, EC 2.4.2.10
   PRPP + 5-FU => PPi + 5-Fluorouridine monophosphate  (cytosol)
   Genes: CP102263_1_465

Genes: CP102263_1_3088, CP102263_1_345, CP102263_1_3089, CP102263_1_1681, CP102263_1_2818, CP102263_1_3018, CP102263_1_465